A KEGG organism pathway
Organism: Gordonia amicalis (Prokaryotes > Bacteria > Actinomycetota > Gordonia) (part 3 of 9)
Genes are placed on KEGG's reference pathway by orthology. The organism may not use every step.

[Reaction sequence 16]
Step 2: (S)-4-Amino-5-oxopentanoate <=> 5-Aminolevulinate. 5-Aminolevulinate <=> (S)-4-Amino-5-oxopentanoate (R02272, EC 5.4.3.8). Catalysed by glutamate-1-semialdehyde 2,1-aminomutase: hemL (IHQ52_07905), IHQ52_16500.
Step 3: 5-Aminolevulinate <=> Porphobilinogen. 2 5-Aminolevulinate <=> Porphobilinogen + 2 H2O (R00036, EC 4.2.1.24). Catalysed by porphobilinogen synthase: hemB (IHQ52_07415).
Step 4: Porphobilinogen <=> Hydroxymethylbilane. 4 Porphobilinogen + H2O <=> Hydroxymethylbilane + 4 Ammonia (R00084, EC 2.5.1.61). Catalysed by hydroxymethylbilane synthase: hemC (IHQ52_07405).
Step 5: Hydroxymethylbilane <=> Uroporphyrinogen III. Hydroxymethylbilane <=> Uroporphyrinogen III + H2O (R03165, EC 4.2.1.75). Catalysed by uroporphyrinogen-III synthase: IHQ52_20925; uroporphyrinogen III methyltransferase / synthase: IHQ52_07410.
Step 6: Uroporphyrinogen III <=> Coproporphyrinogen III. Uroporphyrinogen III <=> Coproporphyrinogen III + 4 CO2 (R03197, EC 4.1.1.37). Catalysed by uroporphyrinogen decarboxylase: hemE (IHQ52_16625).
Step 7: Coproporphyrinogen III <=> Coproporphyrin III. Coproporphyrinogen III + 3 Oxygen <=> Coproporphyrin III + 3 Hydrogen peroxide (R04178, EC 1.3.3.15). Catalysed by protoporphyrinogen/coproporphyrinogen III oxidase: IHQ52_16620.
Step 8: Coproporphyrin III <=> Fe-coproporphyrin III. Fe-coproporphyrin III + 2 H+ <=> Coproporphyrin III + Fe2+ (R11329, EC 4.99.1.9). Catalysed by protoporphyrin/coproporphyrin ferrochelatase: IHQ52_15770.
Step 9: Fe-coproporphyrin III <=> Heme. Fe-coproporphyrin III + 2 Hydrogen peroxide <=> Heme + 2 CO2 + 4 H2O (R11522, EC 1.3.98.5). Catalysed by hydrogen peroxide-dependent heme synthase: IHQ52_16615.

[Reaction sequence 17]
Step 1: ADP <=> dADP. dADP + Thioredoxin disulfide + H2O <=> Thioredoxin + ADP (R02017, EC 1.17.4.1). Catalysed by ribonucleoside-diphosphate reductase alpha chain: nrdE (IHQ52_19905); ribonucleoside-diphosphate reductase beta chain: IHQ52_01775, nrdF (IHQ52_19900).
Step 2: dADP <=> dATP. ATP + dADP <=> ADP + dATP (R01137, EC 2.7.4.6). Catalysed by nucleoside-diphosphate kinase: ndk (IHQ52_17675).
Step 3: New starting compound: GDP <=> dGDP. dGDP + Thioredoxin disulfide + H2O <=> GDP + Thioredoxin (R02019, EC 1.17.4.1). Catalysed by ribonucleoside-diphosphate reductase alpha chain: nrdE; ribonucleoside-diphosphate reductase beta chain: IHQ52_01775, nrdF.
Step 4: dGDP <=> dGTP. ATP + dGDP <=> ADP + dGTP (R01857, EC 2.7.4.6). Catalysed by nucleoside-diphosphate kinase: ndk.
Step 5: New starting compound: CDP <=> dCDP. dCDP + Thioredoxin disulfide + H2O <=> Thioredoxin + CDP (R02024, EC 1.17.4.1). Catalysed by ribonucleoside-diphosphate reductase alpha chain: nrdE; ribonucleoside-diphosphate reductase beta chain: IHQ52_01775, nrdF.
Step 6: dCDP <=> dCTP. ATP + dCDP <=> ADP + dCTP (R02326, EC 2.7.4.6). Catalysed by nucleoside-diphosphate kinase: ndk.
Step 7: New starting compound: UDP <=> dUDP. dUDP + Thioredoxin disulfide + H2O <=> Thioredoxin + UDP (R02018, EC 1.17.4.1). Catalysed by ribonucleoside-diphosphate reductase alpha chain: nrdE; ribonucleoside-diphosphate reductase beta chain: IHQ52_01775, nrdF.
Step 8: dUDP <=> dUTP. ATP + dUDP <=> ADP + dUTP (R02331, EC 2.7.4.6). Catalysed by nucleoside-diphosphate kinase: ndk.

[Reaction sequence 18]
Step 1: L-Glutamyl-tRNA(Glu) <=> (S)-4-Amino-5-oxopentanoate. Reaction R04109 (IHQ52_07400), as in step 1 of reaction sequence 16.
Step 2: (S)-4-Amino-5-oxopentanoate <=> 5-Aminolevulinate. Reaction R02272 (hemL, IHQ52_16500), as in step 2 of reaction sequence 16.
Step 3: 5-Aminolevulinate <=> Porphobilinogen. Reaction R00036 (hemB), as in step 3 of reaction sequence 16.
Step 4: Porphobilinogen <=> Hydroxymethylbilane. Reaction R00084 (hemC), as in step 4 of reaction sequence 16.
Step 5: Hydroxymethylbilane <=> Uroporphyrinogen III. Reaction R03165 (IHQ52_20925, IHQ52_07410), as in step 5 of reaction sequence 16.
Step 6: Uroporphyrinogen III <=> Precorrin 2. 2 S-Adenosyl-L-methionine + Uroporphyrinogen III <=> 2 S-Adenosyl-L-homocysteine + Precorrin 2 (R03194, EC 2.1.1.107). Catalysed by uroporphyrin-III C-methyltransferase / precorrin-2 dehydrogenase / sirohydrochlorin ferrochelatase: cobA (IHQ52_17185); uroporphyrinogen III methyltransferase / synthase: IHQ52_07410.
Step 7: Precorrin 2 <=> Sirohydrochlorin. Precorrin 2 + NAD+ <=> Sirohydrochlorin + NADH + H+ (R03947, EC 1.3.1.76). Catalysed by uroporphyrin-III C-methyltransferase / precorrin-2 dehydrogenase / sirohydrochlorin ferrochelatase: cobA.
Step 8: Sirohydrochlorin <=> Siroheme. Siroheme + 2 H+ <=> Fe2+ + Sirohydrochlorin (R02864, EC 4.99.1.4). Catalysed by uroporphyrin-III C-methyltransferase / precorrin-2 dehydrogenase / sirohydrochlorin ferrochelatase: cobA.

[Reaction sequence 19]
Step 1: UDP <=> dUDP. Reaction R02018 (nrdE, IHQ52_01775, nrdF), as in step 7 of reaction sequence 17.
Step 2: dUDP <=> dUTP. Reaction R02331 (ndk), as in step 8 of reaction sequence 17.
Step 3: dUTP <=> dUMP. dUTP + H2O <=> dUMP + Diphosphate (R02100, EC 3.6.1.23). Catalysed by dUTP diphosphatase: dut (IHQ52_16695).
Step 4: dUMP <=> dTMP. dUMP + 5,10-Methylenetetrahydrofolate <=> Dihydrofolate + dTMP (R02101, EC 2.1.1.45). Catalysed by thymidylate synthase: IHQ52_17015. Alternatively: 5,10-Methylenetetrahydrofolate + dUMP + NADPH + H+ <=> Tetrahydrofolate + dTMP + NADP+ (R06613, EC 2.1.1.148). Catalysed by thymidylate synthase (FAD): thyX (IHQ52_16990).
Step 5: dTMP <=> dTDP. ATP + dTMP <=> ADP + dTDP (R02094, EC 2.7.4.9). Catalysed by dTMP kinase: IHQ52_21380.
Step 6: dTDP <=> dTTP. ATP + dTDP <=> ADP + dTTP (R02093, EC 2.7.4.6). Catalysed by nucleoside-diphosphate kinase: ndk.

[Reaction sequence 20]
Step 1: D-Fructose 6-phosphate <=> D-Glucosamine 6-phosphate. L-Glutamine + D-Fructose 6-phosphate <=> L-Glutamate + D-Glucosamine 6-phosphate (R00768, EC 2.6.1.16). Catalysed by glutamine---fructose-6-phosphate transaminase (isomerizing): glmS (IHQ52_11255).
Step 2: D-Glucosamine 6-phosphate <=> alpha-D-Glucosamine 1-phosphate. alpha-D-Glucosamine 1-phosphate <=> D-Glucosamine 6-phosphate (R02060, EC 5.4.2.10). Catalysed by phosphoglucosamine mutase: glmM (IHQ52_11145).
Step 3: alpha-D-Glucosamine 1-phosphate <=> N-Acetyl-alpha-D-glucosamine 1-phosphate. Acetyl-CoA + alpha-D-Glucosamine 1-phosphate <=> CoA + N-Acetyl-alpha-D-glucosamine 1-phosphate (R05332, EC 2.3.1.157). Catalysed by bifunctional UDP-N-acetylglucosamine pyrophosphorylase / glucosamine-1-phosphate N-acetyltransferase: glmU (IHQ52_10470).
Step 4: N-Acetyl-alpha-D-glucosamine 1-phosphate <=> UDP-N-acetyl-alpha-D-glucosamine. UTP + N-Acetyl-alpha-D-glucosamine 1-phosphate <=> Diphosphate + UDP-N-acetyl-alpha-D-glucosamine (R00416, EC 2.7.7.23). Catalysed by bifunctional UDP-N-acetylglucosamine pyrophosphorylase / glucosamine-1-phosphate N-acetyltransferase: glmU.
Step 5: UDP-N-acetyl-alpha-D-glucosamine <=> UDP-N-acetyl-3-(1-carboxyvinyl)-D-glucosamine. Phosphoenolpyruvate + UDP-N-acetyl-alpha-D-glucosamine <=> UDP-N-acetyl-3-(1-carboxyvinyl)-D-glucosamine + Orthophosphate (R00660, EC 2.5.1.7). Catalysed by UDP-N-acetylglucosamine 1-carboxyvinyltransferase: murA (IHQ52_12325).
Step 6: UDP-N-acetyl-3-(1-carboxyvinyl)-D-glucosamine <=> UDP-N-acetylmuramate. UDP-N-acetylmuramate + NAD+ <=> UDP-N-acetyl-3-(1-carboxyvinyl)-D-glucosamine + NADH + H+ (R03191, EC 1.3.1.98). Catalysed by UDP-N-acetylmuramate dehydrogenase: IHQ52_06220. Alternatively: UDP-N-acetylmuramate + NADP+ <=> UDP-N-acetyl-3-(1-carboxyvinyl)-D-glucosamine + NADPH + H+ (R03192, EC 1.3.1.98). Catalysed by UDP-N-acetylmuramate dehydrogenase: IHQ52_06220.

[Reaction sequence 21]
Step 1: L-Glutamate <=> N-Acetyl-L-glutamate. Acetyl-CoA + L-Glutamate <=> CoA + N-Acetyl-L-glutamate (R00259, EC 2.3.1.1). Catalysed by amino-acid N-acetyltransferase: IHQ52_16955; glutamate N-acetyltransferase / amino-acid N-acetyltransferase: argJ (IHQ52_13220); N-acetylglutamate synthase: IHQ52_05710.
Step 2: N-Acetyl-L-glutamate <=> N-Acetyl-L-glutamate 5-phosphate. ATP + N-Acetyl-L-glutamate <=> ADP + N-Acetyl-L-glutamate 5-phosphate (R02649, EC 2.7.2.8). Catalysed by acetylglutamate kinase: argB (IHQ52_13225).
Step 3: N-Acetyl-L-glutamate 5-phosphate <=> N-Acetyl-L-glutamate 5-semialdehyde. N-Acetyl-L-glutamate 5-semialdehyde + Orthophosphate + NADP+ <=> N-Acetyl-L-glutamate 5-phosphate + NADPH + H+ (R03443, EC 1.2.1.38). Catalysed by N-acetyl-gamma-glutamyl-phosphate reductase: argC (IHQ52_13215).
Step 4: N-Acetyl-L-glutamate 5-semialdehyde <=> N-Acetylornithine. N-Acetylornithine + 2-Oxoglutarate <=> N-Acetyl-L-glutamate 5-semialdehyde + L-Glutamate (R02283, EC 2.6.1.11). Catalysed by acetylornithine/N-succinyldiaminopimelate aminotransferase: IHQ52_13230.
Step 5: N-Acetylornithine <=> L-Ornithine. N-Acetylornithine + H2O <=> Acetate + L-Ornithine (R00669, EC 3.5.1.16). Catalysed by acetylornithine deacetylase: IHQ52_23425. Alternatively: N-Acetylornithine + L-Glutamate <=> L-Ornithine + N-Acetyl-L-glutamate (R02282, EC 2.3.1.35). Catalysed by glutamate N-acetyltransferase / amino-acid N-acetyltransferase: argJ.

[Reaction sequence 22]
Step 1: Acetyl-CoA + Oxaloacetate <=> Citrate. Reaction R00351 (IHQ52_09195, IHQ52_09260), as in step 1 of reaction sequence 3.
Step 2: Citrate <=> cis-Aconitate. Reaction R01325 (IHQ52_04720, IHQ52_15810), as in step 2 of reaction sequence 3.
Step 3: cis-Aconitate <=> Isocitrate. Reaction R01900 (IHQ52_04720, IHQ52_15810), as in step 2 of reaction sequence 3.
Step 4: Isocitrate <=> Glyoxylate. Isocitrate <=> Succinate + Glyoxylate (R00479, EC 4.1.3.1). Catalysed by isocitrate/methylisocitrate lyase: aceA (IHQ52_06155).
Step 5: Acetyl-CoA + Glyoxylate <=> (S)-Malate. (S)-Malate + CoA <=> Acetyl-CoA + H2O + Glyoxylate (R00472, EC 2.3.3.9). Catalysed by malate synthase: IHQ52_13665.
Step 6: (S)-Malate <=> Oxaloacetate. Reaction R00342 (IHQ52_13600), as in step 10 of reaction sequence 3.

[Reaction sequence 23]
Step 1: L-Aspartate <=> Iminoaspartate. L-Aspartate + Oxygen <=> Iminoaspartate + Hydrogen peroxide (R00481, EC 1.4.3.16). Catalysed by L-aspartate oxidase: nadB (IHQ52_05290).
Step 2: Iminoaspartate <=> Quinolinate. Quinolinate + 2 H2O + Orthophosphate <=> Iminoaspartate + Glycerone phosphate (R04292, EC 2.5.1.72). Catalysed by quinolinate synthase: nadA (IHQ52_18110).
Step 3: Quinolinate <=> Nicotinate D-ribonucleotide. Nicotinate D-ribonucleotide + Diphosphate + CO2 <=> Quinolinate + 5-Phospho-alpha-D-ribose 1-diphosphate (R03348, EC 2.4.2.19). Catalysed by nicotinate-nucleotide pyrophosphorylase (carboxylating): nadC (IHQ52_18105).
Step 4: Nicotinate D-ribonucleotide <=> Deamino-NAD+. ATP + Nicotinate D-ribonucleotide <=> Diphosphate + Deamino-NAD+ (R03005, EC 2.7.7.18). Catalysed by nicotinate-nucleotide adenylyltransferase: nadD (IHQ52_19415).
Step 5: Deamino-NAD+ <=> NAD+. ATP + Deamino-NAD+ + Ammonia <=> AMP + Diphosphate + NAD+ (R00189, EC 6.3.1.5). Catalysed by NAD+ synthase: nadE (IHQ52_22620). Alternatively: ATP + Deamino-NAD+ + L-Glutamine + H2O <=> AMP + Diphosphate + NAD+ + L-Glutamate (R00257, EC 6.3.5.1). Catalysed by NAD+ synthase (glutamine-hydrolysing): IHQ52_22630.

[Reaction sequence 24 (genes listed for only part of it)]
Step 1: AMP <=> IMP. Reaction R00181. No gene is listed for this step.
Step 2: IMP <=> Inosine. IMP + H2O <=> Inosine + Orthophosphate (R01126, EC 3.1.3.5). Catalysed by 5'/3'-nucleotidase: IHQ52_00715.
Step 3: From the substrate of step 1: AMP <=> Adenosine. AMP + H2O <=> Adenosine + Orthophosphate (R00183, EC 3.1.3.5). Catalysed by 5'/3'-nucleotidase: IHQ52_00715.
Step 4: Adenosine <=> Inosine. Adenosine + H2O <=> Inosine + Ammonia (R01560, EC 3.5.4.4). Catalysed by adenosine deaminase: IHQ52_11610; purine-nucleoside/S-methyl-5'-thioadenosine phosphorylase / adenosine deaminase: pgeF (IHQ52_18350).
Step 5: Inosine <=> Hypoxanthine. Inosine + Orthophosphate <=> Hypoxanthine + alpha-D-Ribose 1-phosphate (R01863, EC 2.4.2.1). Catalysed by purine-nucleoside phosphorylase: IHQ52_11640; purine-nucleoside/S-methyl-5'-thioadenosine phosphorylase / adenosine deaminase: pgeF.
Step 6: Hypoxanthine <=> Xanthine. Hypoxanthine + NAD+ + H2O <=> Xanthine + NADH + H+ (R01768, EC 1.17.1.4). Catalysed by xanthine dehydrogenase YagR molybdenum-binding subunit: IHQ52_11800; xanthine dehydrogenase YagS FAD-binding subunit: IHQ52_11805; xanthine dehydrogenase YagT iron-sulfur-binding subunit: IHQ52_11810.
Step 7: Xanthine <=> Urate. Xanthine + NAD+ + H2O <=> Urate + NADH + H+ (R02103, EC 1.17.1.4). Catalysed by xanthine dehydrogenase YagR molybdenum-binding subunit: IHQ52_11800; xanthine dehydrogenase YagS FAD-binding subunit: IHQ52_11805; xanthine dehydrogenase YagT iron-sulfur-binding subunit: IHQ52_11810.

[Reaction sequence 25]
Step 1: Very-long-chain acyl-CoA <=> Very-long-chain alpha-carboxyacyl-CoA. ATP + Very-long-chain acyl-CoA + HCO3- <=> ADP + Orthophosphate + Very-long-chain alpha-carboxyacyl-CoA (R13256, EC 6.4.1.-). Catalysed by acetyl-CoA/propionyl-CoA/long-chain acyl-CoA carboxylase, biotin carboxylase, biotin carboxyl carrier protein: IHQ52_11880; long-chain acyl-CoA carboxylase carboxyl transferase subunit: IHQ52_03235; propionyl-CoA/long-chain acyl-CoA carboxylase carboxyl transferase subunit: IHQ52_11920; acyl-CoA carboxylase epsilon subunit: IHQ52_11915.
Step 2: New starting compound: Meromycolic acid <=> Meromycoloyl-[acp Pks13]. ATP + Meromycolic acid + Acyl-carrier protein <=> AMP + Diphosphate + Meromycoloyl-[acp Pks13] (R13274, EC 6.2.1.-). Catalysed by fatty acyl-AMP ligase FadD32: fadD32 (IHQ52_03245).
Step 3: Meromycoloyl-[acp Pks13] + Very-long-chain alpha-carboxyacyl-CoA + alpha,alpha-Trehalose <=> Trehalose mycolic-beta-ketoester. Meromycoloyl-[acp] + Very-long-chain alpha-carboxyacyl-CoA + alpha,alpha-Trehalose <=> Trehalose mycolic-beta-ketoester + CoA + CO2 + Acyl-carrier protein (R13275). Catalysed by polyketide synthase 13: pks13 (IHQ52_03240).
Step 4: Trehalose mycolic-beta-ketoester <=> Trehalose monomycolate. Trehalose monomycolate + NADP+ <=> Trehalose mycolic-beta-ketoester + NADPH + H+ (R13276). Catalysed by mycolic acid reductase: IHQ52_18035.
Step 5: Trehalose monomycolate <=> Trehalose dimycolate. 2 Trehalose monomycolate <=> alpha,alpha-Trehalose + Trehalose dimycolate (R13277, EC 2.3.1.122). Catalysed by diacylglycerol O-acyltransferase / trehalose O-mycolyltransferase / mycolyltransferase Ag85: IHQ52_00065, IHQ52_03000, IHQ52_03270, IHQ52_05220, IHQ52_06265, IHQ52_10765, IHQ52_10775.
Step 6: From the product of step 4: Trehalose monomycolate <=> mAGP. Trehalose monomycolate + AGP <=> alpha,alpha-Trehalose + mAGP (R13278, EC 2.3.1.-). Catalysed by diacylglycerol O-acyltransferase / trehalose O-mycolyltransferase / mycolyltransferase Ag85: IHQ52_00065, IHQ52_03000, IHQ52_03270, IHQ52_05220, IHQ52_06265, IHQ52_10765, IHQ52_10775.
Step 7: From the product of step 4: Trehalose monomycolate + D-Glucose <=> Glucose monomycolate. Trehalose monomycolate + D-Glucose <=> alpha,alpha-Trehalose + Glucose monomycolate (R13280, EC 2.3.1.-). Catalysed by diacylglycerol O-acyltransferase / trehalose O-mycolyltransferase / mycolyltransferase Ag85: IHQ52_00065, IHQ52_03000, IHQ52_03270, IHQ52_05220, IHQ52_06265, IHQ52_10765, IHQ52_10775.

[Reaction sequence 26]
Step 1: IMP <=> Xanthosine 5'-phosphate. IMP + NAD+ + H2O <=> Xanthosine 5'-phosphate + NADH + H+ (R01130, EC 1.1.1.205). Catalysed by IMP dehydrogenase: guaB (IHQ52_11330), IHQ52_11335.
Step 2: Xanthosine 5'-phosphate <=> GMP. ATP + Xanthosine 5'-phosphate + Ammonia <=> AMP + Diphosphate + GMP (R01230, EC 6.3.5.2). Catalysed by GMP synthase (glutamine-hydrolysing): guaA (IHQ52_11360). Alternatively: ATP + Xanthosine 5'-phosphate + L-Glutamine + H2O <=> AMP + Diphosphate + GMP + L-Glutamate (R01231, EC 6.3.5.2). Catalysed by GMP synthase (glutamine-hydrolysing): guaA.
Step 3: GMP <=> GDP. ATP + GMP <=> ADP + GDP (R00332, EC 2.7.4.8). Catalysed by guanylate kinase: gmk (IHQ52_16125).
Step 4: GDP <=> GTP. ATP + GDP <=> ADP + GTP (R00330, EC 2.7.4.6). Catalysed by nucleoside-diphosphate kinase: ndk.

[Reaction sequence 27]
Step 1: UMP <=> UDP. ATP + UMP <=> ADP + UDP (R00158, EC 2.7.4.22). Catalysed by uridylate kinase: pyrH (IHQ52_17340).
Step 2: UDP <=> UTP. ATP + UDP <=> ADP + UTP (R00156, EC 2.7.4.6). Catalysed by nucleoside-diphosphate kinase: ndk.
Step 3: UTP <=> CTP. ATP + UTP + Ammonia <=> ADP + Orthophosphate + CTP (R00571, EC 6.3.4.2). Catalysed by CTP synthase: IHQ52_13325. Alternatively: ATP + UTP + L-Glutamine + H2O <=> ADP + Orthophosphate + CTP + L-Glutamate (R00573, EC 6.3.4.2). Catalysed by CTP synthase: IHQ52_13325.
Step 4: CTP <=> CDP. ATP + CDP <=> ADP + CTP (R00570, EC 2.7.4.6). Catalysed by nucleoside-diphosphate kinase: ndk.

[Reaction sequence 28]
Step 1: L-Aspartate <=> 4-Phospho-L-aspartate. Reaction R00480 (IHQ52_02400), as in step 1 of reaction sequence 11.
Step 2: 4-Phospho-L-aspartate <=> L-Aspartate 4-semialdehyde. Reaction R02291 (IHQ52_02395), as in step 2 of reaction sequence 11.
Step 3: L-Aspartate 4-semialdehyde <=> L-2,4-Diaminobutanoate. L-Glutamate + L-Aspartate 4-semialdehyde <=> 2-Oxoglutarate + L-2,4-Diaminobutanoate (R06977, EC 2.6.1.76). Catalysed by diaminobutyrate-2-oxoglutarate transaminase: ectB (IHQ52_17635).
Step 4: L-2,4-Diaminobutanoate <=> N(gamma)-Acetyldiaminobutyrate. L-2,4-Diaminobutanoate + Acetyl-CoA <=> N(gamma)-Acetyldiaminobutyrate + CoA (R06978, EC 2.3.1.178). Catalysed by L-2,4-diaminobutyric acid acetyltransferase: ectA (IHQ52_17630).
Step 5: N(gamma)-Acetyldiaminobutyrate <=> Ectoine. N(gamma)-Acetyldiaminobutyrate <=> H2O + Ectoine (R06979, EC 4.2.1.108). Catalysed by L-ectoine synthase: IHQ52_17640.

[Reaction sequence 29]
Step 1: Pantothenate <=> D-4'-Phosphopantothenate. ATP + Pantothenate <=> ADP + D-4'-Phosphopantothenate (R03018, EC 2.7.1.33). Catalysed by type I pantothenate kinase: coaA (IHQ52_11015); type III pantothenate kinase: IHQ52_23095.
Step 2: D-4'-Phosphopantothenate <=> (R)-4'-Phosphopantothenoyl-L-cysteine. CTP + D-4'-Phosphopantothenate + L-Cysteine <=> CMP + Diphosphate + (R)-4'-Phosphopantothenoyl-L-cysteine (R04231, EC 6.3.2.5). Catalysed by phosphopantothenoylcysteine decarboxylase / phosphopantothenate---cysteine ligase: coaBC (IHQ52_16115).
Step 3: (R)-4'-Phosphopantothenoyl-L-cysteine <=> Pantetheine 4'-phosphate. (R)-4'-Phosphopantothenoyl-L-cysteine <=> Pantetheine 4'-phosphate + CO2 (R03269, EC 4.1.1.36). Catalysed by phosphopantothenoylcysteine decarboxylase / phosphopantothenate---cysteine ligase: coaBC.
Step 4: Pantetheine 4'-phosphate <=> Dephospho-CoA. ATP + Pantetheine 4'-phosphate <=> Diphosphate + Dephospho-CoA (R03035, EC 2.7.7.3). Catalysed by pantetheine-phosphate adenylyltransferase: coaD (IHQ52_17620).
Step 5: Dephospho-CoA <=> CoA. ATP + Dephospho-CoA <=> ADP + CoA (R00130, EC 2.7.1.24). Catalysed by dephospho-CoA kinase: coaE (IHQ52_13090).

[Reaction sequence 30]
Step 1: Pimeloyl-[acyl-carrier protein] <=> 8-Amino-7-oxononanoate. Pimeloyl-[acyl-carrier protein] + L-Alanine <=> 8-Amino-7-oxononanoate + Acyl-carrier protein + CO2 (R10124, EC 2.3.1.47). Catalysed by 8-amino-7-oxononanoate synthase: IHQ52_18155.
Step 2: New starting compound: Pimeloyl-CoA <=> 8-Amino-7-oxononanoate. Pimeloyl-CoA + L-Alanine <=> 8-Amino-7-oxononanoate + CoA + CO2 (R03210, EC 2.3.1.47). Catalysed by 8-amino-7-oxononanoate synthase: IHQ52_18155.
Step 3: 8-Amino-7-oxononanoate <=> 7,8-Diaminononanoate. S-Adenosyl-L-methionine + 8-Amino-7-oxononanoate <=> S-Adenosyl-4-methylthio-2-oxobutanoate + 7,8-Diaminononanoate (R03231, EC 2.6.1.62). Catalysed by adenosylmethionine---8-amino-7-oxononanoate aminotransferase: IHQ52_18160.
Step 4: 7,8-Diaminononanoate <=> Dethiobiotin. ATP + 7,8-Diaminononanoate + CO2 <=> ADP + Orthophosphate + Dethiobiotin (R03182, EC 6.3.3.3). Catalysed by dethiobiotin synthetase: bioD (IHQ52_18150).
Step 5: Dethiobiotin <=> Biotin. Dethiobiotin + Sulfur donor + 2 S-Adenosyl-L-methionine + 2 e- + 2 H+ <=> Biotin + 2 L-Methionine + 2 5'-Deoxyadenosine (R01078, EC 2.8.1.6). Catalysed by biotin synthase: bioB (IHQ52_18145).

[Reaction sequence 31]
Step 1: Sulfate <=> Adenylyl sulfate. ATP + Sulfate <=> Diphosphate + Adenylyl sulfate (R00529, EC 2.7.7.4). Catalysed by bifunctional enzyme CysN/CysC: cysC (IHQ52_06915); sulfate adenylyltransferase subunit 1: IHQ52_19175; sulfate adenylyltransferase subunit 2: cysD (IHQ52_06910), IHQ52_19170.
Step 2: Adenylyl sulfate <=> 3'-Phosphoadenylyl sulfate. ATP + Adenylyl sulfate <=> ADP + 3'-Phosphoadenylyl sulfate (R00509, EC 2.7.1.25). Catalysed by bifunctional enzyme CysN/CysC: cysC.
Step 3: 3'-Phosphoadenylyl sulfate <=> Sulfite. Thioredoxin + 3'-Phosphoadenylyl sulfate <=> Thioredoxin disulfide + Sulfite + Adenosine 3',5'-bisphosphate (R02021, EC 1.8.4.8). Catalysed by phosphoadenosine phosphosulfate reductase: IHQ52_19165.
Step 4: Sulfite <=> Hydrogen sulfide. Hydrogen sulfide + 3 NADP+ + 3 H2O <=> Sulfite + 3 NADPH + 3 H+ (R00858, EC 1.8.1.2). Catalysed by sulfite reductase (NADPH) flavoprotein alpha-component: IHQ52_09890, IHQ52_12235. Alternatively: Hydrogen sulfide + 6 Oxidized ferredoxin + 3 H2O <=> Sulfite + 6 Reduced ferredoxin + 6 H+ (R00859, EC 1.8.7.1). Catalysed by sulfite reductase (ferredoxin): IHQ52_19160.

[Reaction sequence 32]
Step 1: Acetyl-CoA <=> Malonyl-CoA. Reaction R00742 (IHQ52_21015, IHQ52_11880, IHQ52_18860), as in step 1 of reaction sequence 4.
Step 2: Malonyl-CoA <=> Malonyl-[acyl-carrier protein]. Reaction R01626 (IHQ52_18845, IHQ52_12580), as in step 2 of reaction sequence 4.
Step 3: From the substrate of step 1: Acetyl-CoA <=> Acetyl-[acyl-carrier protein]. Acetyl-CoA + Acyl-carrier protein <=> CoA + Acetyl-[acyl-carrier protein] (R01624, EC 2.3.1.-). Catalysed by fatty acid synthase, bacteria type: IHQ52_12580.
Step 4: Acetyl-[acyl-carrier protein] + Malonyl-[acyl-carrier protein] <=> Acetoacetyl-[acp]. Reaction R04355 (IHQ52_14700, IHQ52_12580), as in step 1 of reaction sequence 1.
Alternative to steps 3-4: Acetyl-CoA + Malonyl-[acyl-carrier protein] <=> Acetoacetyl-[acp]. Acetyl-CoA + Malonyl-[acyl-carrier protein] <=> Acetoacetyl-[acp] + CoA + CO2 (R10707, EC 2.3.1.180). Catalysed by 3-oxoacyl-[acyl-carrier-protein] synthase III: IHQ52_09515.

[Reaction sequence 33]
Step 1: Decaprenol phosphate + UDP-N-acetyl-D-glucosamine <=> GlcNAc-pyrophosphoryldecaprenol. UDP-N-acetyl-D-glucosamine + Decaprenol phosphate <=> UMP + GlcNAc-pyrophosphoryldecaprenol (R12075, EC 2.7.8.35). Catalysed by UDP-GlcNAc:undecaprenyl-phosphate/decaprenyl-phosphate GlcNAc-1-phosphate transferase: IHQ52_12265.
Step 2: GlcNAc-pyrophosphoryldecaprenol + dTDP-L-rhamnose <=> Rhamnosyl-N-acetyl-glucosaminyl-decaprenyl diphosphate. dTDP-L-rhamnose + GlcNAc-pyrophosphoryldecaprenol <=> dTDP + Rhamnosyl-N-acetyl-glucosaminyl-decaprenyl diphosphate (R12077, EC 2.4.1.289). Catalysed by N-acetylglucosaminyl-diphospho-decaprenol L-rhamnosyltransferase: IHQ52_11990.
Step 3: Rhamnosyl-N-acetyl-glucosaminyl-decaprenyl diphosphate + UDP-alpha-D-galactofuranose <=> Glycolipid 3. UDP-alpha-D-galactofuranose + Rhamnosyl-N-acetyl-glucosaminyl-decaprenyl diphosphate <=> UDP + Glycolipid 3 (R12078, EC 2.4.1.287). Catalysed by rhamnopyranosyl-N-acetylglucosaminyl-diphospho-decaprenol beta-1,3/1,4-galactofuranosyltransferase: IHQ52_03090.
Step 4: Glycolipid 3 <=> Glycolipid 4. UDP-alpha-D-galactofuranose + Glycolipid 3 <=> UDP + Glycolipid 4 (R12079, EC 2.4.1.287). Catalysed by rhamnopyranosyl-N-acetylglucosaminyl-diphospho-decaprenol beta-1,3/1,4-galactofuranosyltransferase: IHQ52_03090.
Step 5: Glycolipid 4 <=> Glycolipid 5. UDP-alpha-D-galactofuranose + Glycolipid 4 <=> UDP + Glycolipid 5 (R12080, EC 2.4.1.288). Catalysed by galactofuranosylgalactofuranosylrhamnosyl-N-acetylglucosaminyl-diphospho-decaprenol beta-1,5/1,6-galactofuranosyltransferase: IHQ52_03290.

[Reaction sequence 34]
Step 1: L-Glutamate <=> 4-Aminobutanoate. L-Glutamate <=> 4-Aminobutanoate + CO2 (R00261, EC 4.1.1.15). Catalysed by glutamate decarboxylase: IHQ52_02710.
Step 2: 4-Aminobutanoate <=> Succinate semialdehyde. 4-Aminobutanoate + 2-Oxoglutarate <=> Succinate semialdehyde + L-Glutamate (R01648, EC 2.6.1.19). Catalysed by 4-aminobutyrate aminotransferase: IHQ52_23400.
Step 3: Succinate semialdehyde <=> Succinate. Succinate semialdehyde + NAD+ + H2O <=> Succinate + NADH + H+ (R00713, EC 1.2.1.16). Catalysed by succinate-semialdehyde dehydrogenase / glutarate-semialdehyde dehydrogenase: IHQ52_03605, IHQ52_07895, IHQ52_13950, IHQ52_23410. Alternatively: Succinate semialdehyde + NADP+ + H2O <=> Succinate + NADPH + H+ (R00714, EC 1.2.1.16, 1.2.1.79). Catalysed by succinate-semialdehyde dehydrogenase / glutarate-semialdehyde dehydrogenase: IHQ52_03605, IHQ52_07895, IHQ52_13950, IHQ52_23410.

[Reaction sequence 35]
Step 1: L-Methionine <=> S-Adenosyl-L-methionine. Orthophosphate + Diphosphate + S-Adenosyl-L-methionine <=> ATP + L-Methionine + H2O (R00177, EC 2.5.1.6). Catalysed by S-adenosylmethionine synthetase: metK (IHQ52_16110).
Step 2: S-Adenosyl-L-methionine <=> S-Adenosyl-L-homocysteine. S-Adenosyl-L-methionine + DNA cytosine <=> S-Adenosyl-L-homocysteine + 5-Methylcytosine in DNA (R04858, EC 2.1.1.37). Catalysed by DNA (cytosine-5)-methyltransferase 1: dcm (IHQ52_15115).
Step 3: S-Adenosyl-L-homocysteine <=> L-Homocysteine. S-Adenosyl-L-homocysteine + H2O <=> Adenosine + L-Homocysteine (R00192, EC 3.13.2.1). Catalysed by adenosylhomocysteinase: ahcY (IHQ52_21390).
Step 4: L-Serine + L-Homocysteine <=> L-Cystathionine. L-Serine + L-Homocysteine <=> L-Cystathionine + H2O (R01290, EC 4.2.1.22). Catalysed by cystathionine beta-synthase: IHQ52_10855.

[Reaction sequence 36]
Step 1: IMP <=> N6-(1,2-Dicarboxyethyl)-AMP. GTP + IMP + L-Aspartate <=> GDP + Orthophosphate + N6-(1,2-Dicarboxyethyl)-AMP (R01135, EC 6.3.4.4). Catalysed by adenylosuccinate synthase: IHQ52_23315.
Step 2: N6-(1,2-Dicarboxyethyl)-AMP <=> AMP. N6-(1,2-Dicarboxyethyl)-AMP <=> Fumarate + AMP (R01083, EC 4.3.2.2). Catalysed by adenylosuccinate lyase: purB.
Step 3: AMP <=> ADP. ATP + AMP <=> 2 ADP (R00127, EC 2.7.4.3). Catalysed by adenylate kinase: IHQ52_21565.
Step 4: ADP <=> ATP. ATP + NDP <=> ADP + Nucleoside triphosphate (R00331, EC 2.7.4.6). Catalysed by nucleoside-diphosphate kinase: ndk.

[Reaction sequence 37]
Step 1: alpha-D-Glucose <=> alpha-D-Glucose 6-phosphate. Reaction R01786 (IHQ52_18490), as in step 1 of reaction sequence 9. Alternatively: Reaction R02189 (IHQ52_16720), as in step 1 of reaction sequence 9.
Step 2: alpha-D-Glucose 6-phosphate <=> D-Glucose 1-phosphate. D-Glucose 1-phosphate <=> alpha-D-Glucose 6-phosphate (R00959, EC 5.4.2.2). Catalysed by phosphoglucomutase: pgm (IHQ52_20650).
Step 3: D-Glucose 1-phosphate <=> UDP-glucose. UTP + D-Glucose 1-phosphate <=> Diphosphate + UDP-glucose (R00289, EC 2.7.7.9). Catalysed by UTP--glucose-1-phosphate uridylyltransferase: IHQ52_09955.

[Reaction sequence 38]
Step 1: Choline <=> Betaine aldehyde. Choline + Oxygen <=> Betaine aldehyde + Hydrogen peroxide (R01022, EC 1.1.3.17). Catalysed by choline oxidase: IHQ52_06545.
Step 2: Betaine aldehyde <=> Betaine. Betaine aldehyde + NAD+ + H2O <=> Betaine + NADH + 2 H+ (R02565, EC 1.2.1.8). Catalysed by betaine-aldehyde dehydrogenase: IHQ52_05775, IHQ52_11510. Alternatively: Betaine aldehyde + NADP+ + H2O <=> Betaine + NADPH + 2 H+ (R02566, EC 1.2.1.8). Catalysed by betaine-aldehyde dehydrogenase: IHQ52_05775, IHQ52_11510. Alternatively: Betaine aldehyde + Oxygen + H2O <=> Betaine + Hydrogen peroxide (R08211, EC 1.1.3.17). Catalysed by choline oxidase: IHQ52_06545.

[Reaction sequence 39]
Step 1: Glycine + Lipoylprotein <=> [Protein]-S8-aminomethyldihydrolipoyllysine + CO2 (R03425, EC 1.4.4.2). Catalysed by glycine cleavage system P protein (glycine dehydrogenase): gcvP (IHQ52_13655).
Step 2: [Protein]-S8-aminomethyldihydrolipoyllysine + Tetrahydrofolate <=> Dihydrolipoylprotein + 5,10-Methylenetetrahydrofolate + Ammonia (R04125, EC 2.1.2.10). Catalysed by glycine cleavage system T protein (aminomethyltransferase): gcvT (IHQ52_18645).
Step 3: Dihydrolipoylprotein <=> Lipoylprotein. Dihydrolipoylprotein + NAD+ <=> Lipoylprotein + NADH + H+ (R03815, EC 1.8.1.4). Catalysed by dihydrolipoyl dehydrogenase: lpdA.

The pathway described above: Metabolic pathways - Gordonia amicalis
KEGG pathway gami01100
